Metabolic pathways - Pseudomonas fluorescens SBW25 (part 7 of 10)
KEGG pathway pfs01100
Organism: Pseudomonas fluorescens SBW25 (Prokaryotes > Bacteria > other Gammaproteobacteria > Pseudomonas)
Derived from the reference map by orthology, which does not show that the pathway is active here.

## Further reactions
  Nitrite <=> Ammonia. Ammonia + 3 NAD+ + 2 H2O <=> Nitrite + 3 NADH + 3 H+ (R00787, EC 1.7.1.15). Catalysed by nitrite reductase (NADH) large subunit: PFLU_3425; nitrite reductase (NADH) small subunit: PFLU_3424.
  Thiosulfate <=> Tetrathionate. 2 Thiosulfate + 2 Ferricytochrome c <=> Tetrathionate + 2 Ferrocytochrome c (R00029, EC 1.8.2.2). Catalysed by thiosulfate dehydrogenase: PFLU_2981.
  Hexadecanoic acid <=> Palmitoyl-CoA. ATP + Hexadecanoic acid + CoA <=> AMP + Palmitoyl-CoA + Diphosphate (R01280, EC 6.2.1.3). Catalysed by long-chain-fatty-acid---CoA ligase: PFLU_1843, PFLU_3525, PFLU_4829, PFLU_4830.
  Ubiquinone + NADH + H+ => Ubiquinol + NAD+. Ubiquinone + NADH + H+ + 4 H+ <=> Ubiquinol + NAD+ + 4 H+ (R11945, EC 7.1.1.2). Catalysed by NADH-quinone oxidoreductase subunit A: PFLU_3818; NADH-quinone oxidoreductase subunit B: PFLU_3819; NADH-quinone oxidoreductase subunit E: PFLU_3821; NADH-quinone oxidoreductase subunit F: PFLU_3822; NADH-quinone oxidoreductase subunit G: PFLU_3823; NADH-quinone oxidoreductase subunit H: PFLU_3824; NADH-quinone oxidoreductase subunit I: PFLU_3825; NADH-quinone oxidoreductase subunit J: PFLU_3826; NADH-quinone oxidoreductase subunit K: PFLU_3827; NADH-quinone oxidoreductase subunit L: PFLU_3828; NADH-quinone oxidoreductase subunit M: PFLU_3829; NADH-quinone oxidoreductase subunit N: PFLU_3830; NADH-quinone oxidoreductase subunit C/D: PFLU_3820.
  D-Ribose 5-phosphate <=> 5-Phospho-alpha-D-ribose 1-diphosphate. ATP + D-Ribose 5-phosphate <=> AMP + 5-Phospho-alpha-D-ribose 1-diphosphate (R01049, EC 2.7.6.1). Catalysed by ribose-phosphate pyrophosphokinase: prs (PFLU_0732).
  2-Oxoadipate <=> Glutaryl-CoA. 2-Oxoadipate + CoA + NAD+ <=> Glutaryl-CoA + CO2 + NADH + H+ (R01933, EC 1.2.1.-). Catalysed by dihydrolipoyl dehydrogenase: lpd, PFLU_3967; 2-oxoglutarate dehydrogenase E2 component (dihydrolipoamide succinyltransferase): sucB.
  3-Dehydroshikimate <=> 3,4-Dihydroxybenzoate. 3-Dehydroshikimate <=> 3,4-Dihydroxybenzoate + H2O (R01627, EC 4.2.1.118). Catalysed by 3-dehydroshikimate dehydratase: PFLU_5367.
  Malonyl-[acyl-carrier protein] + Hexadecanoyl-[acp] <=> 3-Oxostearoyl-[acp]. Hexadecanoyl-[acp] + Malonyl-[acyl-carrier protein] <=> 3-Oxostearoyl-[acp] + Acyl-carrier protein + CO2 (R07762, EC 2.3.1.179, 2.3.1.41). Catalysed by 3-oxoacyl-[acyl-carrier-protein] synthase I: PFLU_0423, fabB; 3-oxoacyl-[acyl-carrier-protein] synthase II: fabF, PFLU_3108, PFLU_4703.
  3-Oxostearoyl-[acp] <=> (3R)-3-Hydroxyoctadecanoyl-[acyl-carrier protein]. 3-Oxostearoyl-[acp] + NADPH + H+ <=> (3R)-3-Hydroxyoctadecanoyl-[acyl-carrier protein] + NADP+ (R07763, EC 1.1.1.100). Catalysed by 3-oxoacyl-[acyl-carrier protein] reductase: fabG, PFLU_0654, PFLU_1075, PFLU_1076, PFLU_1988, PFLU_1989, PFLU_2093, PFLU_3067, PFLU_3194, PFLU_3283, PFLU_3528, PFLU_4646, PFLU_4705.
  (3R)-3-Hydroxyoctadecanoyl-[acyl-carrier protein] <=> (2E)-Octadecenoyl-[acp]. (3R)-3-Hydroxyoctadecanoyl-[acyl-carrier protein] <=> (2E)-Octadecenoyl-[acp] + H2O (R07764, EC 2.3.1.-, 4.2.1.-). Catalysed by 3-hydroxyacyl-[acyl-carrier-protein] dehydratase: fabZ.
  Retinol <=> Retinal. Retinol + NAD+ <=> Retinal + NADH + H+ (R02124, EC 1.1.1.1). Catalysed by alcohol dehydrogenase: PFLU_4115; S-(hydroxymethyl)glutathione dehydrogenase / alcohol dehydrogenase: adhC (PFLU_1295).
  CoA <=> Acyl-carrier protein. CoA + Apo-[acyl-carrier protein] <=> Adenosine 3',5'-bisphosphate + Acyl-carrier protein (R01625, EC 2.7.8.7). Catalysed by enterobactin synthetase component D / holo-[acyl-carrier protein] synthase: PFLU_4722.
  Acyl-carrier protein <=> Pantetheine 4'-phosphate. Acyl-carrier protein + H2O <=> Pantetheine 4'-phosphate + Apo-[acyl-carrier protein] (R01623, EC 3.1.4.14). Catalysed by acyl carrier protein phosphodiesterase: PFLU_1390.
  Pantetheine 4'-phosphate <=> Dephospho-CoA. Dephospho-CoA + H2O <=> Pantetheine 4'-phosphate + AMP (R03036, EC 3.6.1.9). Catalysed by nucleoside triphosphate diphosphatase: PFLU_4504.
  Acetoacetyl-CoA <=> Acetoacetate. Succinyl-CoA + Acetoacetate <=> Succinate + Acetoacetyl-CoA (R00410, EC 2.8.3.5). Catalysed by 3-oxoacid CoA-transferase subunit A: scoA (PFLU_2152); 3-oxoacid CoA-transferase subunit B: scoB (PFLU_2151).
  Acetoacetyl-CoA <=> Acetoacetate. ATP + Acetoacetate + CoA <=> AMP + Diphosphate + Acetoacetyl-CoA (R01357, EC 6.2.1.16). Catalysed by acetoacetyl-CoA synthetase: PFLU_2627.
  (S)-3-Hydroxybutanoyl-CoA <=> (R)-3-Hydroxybutanoyl-CoA (R03276, EC 5.1.2.3). Catalysed by 3-hydroxyacyl-CoA dehydrogenase / enoyl-CoA hydratase / 3-hydroxybutyryl-CoA epimerase: PFLU_4661; 3-hydroxyacyl-CoA dehydrogenase / enoyl-CoA hydratase / 3-hydroxybutyryl-CoA epimerase / enoyl-CoA isomerase: fadB.
  (R)-3-Hydroxybutanoyl-CoA <=> Poly-beta-hydroxybutyrate. n (R)-3-Hydroxybutanoyl-CoA <=> Poly-beta-hydroxybutyrate + n CoA (R04254, EC 2.3.1.304). Catalysed by poly[(R)-3-hydroxyalkanoate] polymerase subunit PhaC: phaC (PFLU_0394), phaA (PFLU_0396).
  Crotonoyl-CoA <=> Butanoyl-CoA. Butanoyl-CoA + NAD+ <=> Crotonoyl-CoA + NADH + H+ (R01171, EC 1.3.1.44). Catalysed by enoyl-[acyl-carrier protein] reductase / trans-2-enoyl-CoA reductase (NAD+): PFLU_1621.
  3-Oxopropanoate <=> beta-Alanine. L-Alanine + 3-Oxopropanoate <=> Pyruvate + beta-Alanine (R00907, EC 2.6.1.18). Catalysed by beta-alanine--pyruvate transaminase: PFLU_0675.
  3-Oxopropanoate <=> beta-Alanine. beta-Alanine + 2-Oxoglutarate <=> 3-Oxopropanoate + L-Glutamate (R00908, EC 2.6.1.19). Catalysed by 4-aminobutyrate aminotransferase: PFLU_3096; 4-aminobutyrate aminotransferase / (S)-3-amino-2-methylpropionate transaminase / 5-aminovalerate transaminase: PFLU_1128, PFLU_4036.
  Propanoyl-CoA <=> Propanoyl phosphate. Propanoyl-CoA + Orthophosphate <=> Propanoyl phosphate + CoA (R00921, EC 2.3.1.8). Catalysed by phosphate acetyltransferase: pta.
  Propanoyl-CoA <=> 2-Methylacetoacetyl-CoA. Propanoyl-CoA + Acetyl-CoA <=> CoA + 2-Methylacetoacetyl-CoA (R00927, EC 2.3.1.16). Catalysed by acetyl-CoA acyltransferase: faoB, PFLU_4316.
  Propanoyl-CoA <=> Enzyme N6-(S-propyldihydrolipoyl)lysine. Propanoyl-CoA + Enzyme N6-(dihydrolipoyl)lysine <=> CoA + Enzyme N6-(S-propyldihydrolipoyl)lysine (R10998, EC 2.3.1.168). Catalysed by 2-oxoisovalerate dehydrogenase E2 component (dihydrolipoyl transacylase): PFLU_3966.
  2,5-Dichloro-4-oxohex-2-enedioate <=> 2,5-Dichloro-carboxymethylenebut-2-en-4-olide. 2,5-Dichloro-carboxymethylenebut-2-en-4-olide + H2O <=> 2,5-Dichloro-4-oxohex-2-enedioate (R06835, EC 3.1.1.45). Catalysed by carboxymethylenebutenolidase: PFLU_3464.
  Fumarate <=> L-Aspartate. L-Aspartate <=> Fumarate + Ammonia (R00490, EC 4.3.1.1). Catalysed by aspartate ammonia-lyase: aspA (PFLU_6057).
  L-Glutamate <=> L-Glutamine. L-Glutamine + H2O <=> L-Glutamate + Ammonia (R00256, EC 3.5.1.2, 3.5.1.38, 6.3.5.5). Catalysed by glutaminase: PFLU_3587; carbamoyl-phosphate synthase large subunit: PFLU_5265; carbamoyl-phosphate synthase small subunit: carA; glutamin-(asparagin-)ase: PFLU_4161.
  2-Oxoglutaramate <=> 2-Oxoglutarate. 2-Oxoglutaramate + H2O <=> 2-Oxoglutarate + Ammonia (R00269, EC 3.5.1.3). Catalysed by omega-amidase: PFLU_5051.
  L-Glutamate <=> D-Glutamate (R00260, EC 5.1.1.3). Catalysed by glutamate racemase: PFLU_0741.
  2-Oxoglutarate <=> L-Glutamate. 2 L-Glutamate + NADP+ <=> L-Glutamine + 2-Oxoglutarate + NADPH + H+ (R00114, EC 1.4.1.13). Catalysed by glutamate synthase (NADPH) large chain: gltB; glutamate synthase (NADPH) small chain: gltD.
  L-Glutamate <=> (S)-1-Pyrroline-5-carboxylate. (S)-1-Pyrroline-5-carboxylate + NAD+ + 2 H2O <=> L-Glutamate + NADH + H+ (R00707, EC 1.2.1.88). Catalysed by RHH-type transcriptional regulator, proline utilization regulon repressor / proline dehydrogenase / delta 1-pyrroline-5-carboxylate dehydrogenase: putA.
  2-Oxoglutarate <=> L-Glutamate. L-Glutamate + NAD+ + H2O <=> 2-Oxoglutarate + Ammonia + NADH + H+ (R00243, EC 1.4.1.2). Catalysed by glutamate dehydrogenase: PFLU_3504.
  Glyoxylate <=> 2-Hydroxy-3-oxopropanoate. 2 Glyoxylate <=> 2-Hydroxy-3-oxopropanoate + CO2 (R00013, EC 4.1.1.47). Catalysed by tartronate-semialdehyde synthase: gcl (PFLU_1803).
  Glyoxylate <=> Glycolate. Glycolate + NADP+ <=> Glyoxylate + NADPH + H+ (R00465, EC 1.1.1.79). Catalysed by glyoxylate/hydroxypyruvate/2-ketogluconate reductase: tkrA; glyoxylate/hydroxypyruvate reductase: PFLU_4037.
  (4R)-4-Hydroxy-2-oxoglutarate <=> L-erythro-4-Hydroxyglutamate. L-erythro-4-Hydroxyglutamate + 2-Oxoglutarate <=> (4R)-4-Hydroxy-2-oxoglutarate + L-Glutamate (R05052, EC 2.6.1.1). Catalysed by aspartate aminotransferase: PFLU_2233, PFLU_3176, PFLU_4027, PFLU_4293; aspartate aminotransferase: PFLU_4460.
  L-erythro-4-Hydroxyglutamate <=> L-1-Pyrroline-3-hydroxy-5-carboxylate. L-1-Pyrroline-3-hydroxy-5-carboxylate + NAD+ + 2 H2O <=> L-erythro-4-Hydroxyglutamate + NADH + H+ (R04444, EC 1.2.1.88). Catalysed by RHH-type transcriptional regulator, proline utilization regulon repressor / proline dehydrogenase / delta 1-pyrroline-5-carboxylate dehydrogenase: putA.
  L-erythro-4-Hydroxyglutamate <=> L-1-Pyrroline-3-hydroxy-5-carboxylate. L-1-Pyrroline-3-hydroxy-5-carboxylate + NADP+ + 2 H2O <=> L-erythro-4-Hydroxyglutamate + NADPH + H+ (R04445, EC 1.2.1.88). Catalysed by RHH-type transcriptional regulator, proline utilization regulon repressor / proline dehydrogenase / delta 1-pyrroline-5-carboxylate dehydrogenase: putA.
  L-erythro-4-Hydroxyglutamate <=> L-4-Hydroxyglutamate semialdehyde. L-erythro-4-Hydroxyglutamate + NADH + H+ <=> L-4-Hydroxyglutamate semialdehyde + NAD+ + H2O (R05051, EC 1.2.1.88). Catalysed by RHH-type transcriptional regulator, proline utilization regulon repressor / proline dehydrogenase / delta 1-pyrroline-5-carboxylate dehydrogenase: putA.
  Pyridoxine <=> Pyridoxine phosphate. ATP + Pyridoxine <=> ADP + Pyridoxine phosphate (R01909, EC 2.7.1.35). Catalysed by pyridoxine kinase: pdxY (PFLU_6081).
  Hydroxypyruvate <=> 2-Hydroxy-3-oxopropanoate (R01394, EC 5.3.1.22). Catalysed by hydroxypyruvate isomerase: hyi (PFLU_1802), PFLU_2384.
  Glycine <=> L-Threonine. L-Threonine <=> Glycine + Acetaldehyde (R00751, EC 4.1.2.48). Catalysed by threonine aldolase: PFLU_4749, ltaE (PFLU_5654).
  Ammonia <=> Carbamoyl phosphate. ATP + Ammonia + HCO3- <=> ADP + Carbamoyl phosphate + H2O (R00150, EC 2.7.2.2). Catalysed by carbamate kinase: PFLU_4893.
  alpha-Aminopropiononitrile <=> Alanine. alpha-Aminopropiononitrile + 2 H2O <=> Alanine + Ammonia (R03542, EC 3.5.5.1). Catalysed by nitrilase: PFLU_2708.
  gamma-Amino-gamma-cyanobutanoate <=> Glutamate. gamma-Amino-gamma-cyanobutanoate + 2 H2O <=> Glutamate + Ammonia (R01887, EC 3.5.5.1). Catalysed by nitrilase: PFLU_2708.
  Oxaloacetate <=> Pyruvate. Oxaloacetate <=> Pyruvate + CO2 (R00217, EC 4.1.1.112). Catalysed by oxaloacetate decarboxylase: PFLU_3105.
  Pyruvate <=> (S)-Lactate. (S)-Lactate + 2 Ferricytochrome c <=> Pyruvate + 2 Ferrocytochrome c + 2 H+ (R00196, EC 1.1.2.3). Catalysed by L-lactate dehydrogenase (cytochrome): PFLU_3611, PFLU_4305.
  Acetate <=> Acetyl adenylate. ATP + Acetate <=> Diphosphate + Acetyl adenylate (R00316, EC 6.2.1.1). Catalysed by acetyl-CoA synthetase: PFLU_2290, PFLU_3213, PFLU_4766, PFLU_5244.
  Acetyl adenylate <=> Acetyl-CoA. Acetyl adenylate + CoA <=> AMP + Acetyl-CoA (R00236, EC 6.2.1.1). Catalysed by acetyl-CoA synthetase: PFLU_2290, PFLU_3213, PFLU_4766, PFLU_5244.
  Acetaldehyde <=> Acetate. Acetaldehyde + NAD+ + H2O <=> Acetate + NADH + H+ (R00710, EC 1.2.1.3). Catalysed by aldehyde dehydrogenase (NAD+): PFLU_4056, PFLU_4112.
  Acetaldehyde <=> Acetate. Acetaldehyde + NADP+ + H2O <=> Acetate + NADPH + H+ (R00711, EC 1.2.1.-). Catalysed by aldehyde dehydrogenase: PFLU_5441.
  Acetaldehyde <=> Phosphonoacetaldehyde. Phosphonoacetaldehyde + H2O <=> Acetaldehyde + Orthophosphate (R00747, EC 3.11.1.1). Catalysed by phosphonoacetaldehyde hydrolase: PFLU_3912.
  Methylphosphonate <=> alpha-D-Ribose 1-methylphosphonate 5-triphosphate. ATP + Methylphosphonate <=> alpha-D-Ribose 1-methylphosphonate 5-triphosphate + Adenine (R10185, EC 2.7.8.37). Catalysed by alpha-D-ribose 1-methylphosphonate 5-triphosphate synthase subunit PhnL: phnL (PFLU_1786); alpha-D-ribose 1-methylphosphonate 5-triphosphate synthase subunit PhnI: phnI (PFLU_1783); alpha-D-ribose 1-methylphosphonate 5-triphosphate synthase subunit PhnH: PFLU_1782; alpha-D-ribose 1-methylphosphonate 5-triphosphate synthase subunit PhnG: PFLU_1781.
  alpha-D-Ribose 1-methylphosphonate 5-triphosphate <=> alpha-D-Ribose 1-methylphosphonate 5-phosphate. alpha-D-Ribose 1-methylphosphonate 5-triphosphate + H2O <=> alpha-D-Ribose 1-methylphosphonate 5-phosphate + Diphosphate (R10186, EC 3.6.1.63). Catalysed by alpha-D-ribose 1-methylphosphonate 5-triphosphate diphosphatase: phnM (PFLU_1787).
  alpha-D-Ribose 1-methylphosphonate 5-phosphate <=> alpha-D-Ribose 1,2-cyclic phosphate 5-phosphate. alpha-D-Ribose 1-methylphosphonate 5-phosphate + S-Adenosyl-L-methionine + Reduced acceptor <=> alpha-D-Ribose 1,2-cyclic phosphate 5-phosphate + Methane + L-Methionine + 5'-Deoxyadenosine + Acceptor (R10204, EC 4.7.1.1). Catalysed by alpha-D-ribose 1-methylphosphonate 5-phosphate C-P lyase: phnJ (PFLU_1784).
  alpha-D-Ribose 1,2-cyclic phosphate 5-phosphate <=> D-Ribose 1,5-bisphosphate. alpha-D-Ribose 1,2-cyclic phosphate 5-phosphate + H2O <=> D-Ribose 1,5-bisphosphate (R10205, EC 3.1.4.55). Catalysed by phosphoribosyl 1,2-cyclic phosphate phosphodiesterase: phnP (PFLU_1789).
  D-Ribose 1,5-bisphosphate <=> 5-Phospho-alpha-D-ribose 1-diphosphate. D-Ribose 1,5-bisphosphate + ATP <=> 5-Phospho-alpha-D-ribose 1-diphosphate + ADP (R06836, EC 2.7.4.23). Catalysed by ribose 1,5-bisphosphokinase: phnN (PFLU_1788).
  Pyruvate <=> (R)-Lactate. (R)-Lactate + 2 Ferricytochrome c <=> Pyruvate + 2 Ferrocytochrome c + 2 H+ (R00197, EC 1.1.2.4). Catalysed by D-lactate dehydrogenase (cytochrome): PFLU_3195.
  Pyruvate <=> Acetyl-CoA. Pyruvate + CoA + NAD+ <=> Acetyl-CoA + CO2 + NADH + H+ (R00209, EC 1.2.1.104). Catalysed by pyruvate dehydrogenase E1 component: aceE1 (PFLU_0460), PFLU_3193, PFLU_3920; dihydrolipoyl dehydrogenase: lpd, PFLU_3967; pyruvate dehydrogenase E2 component (dihydrolipoyllysine-residue acetyltransferase): aceF (PFLU_0459).
  Pyruvate <=> (R)-Lactate. (R)-Lactate + Acceptor <=> Pyruvate + Reduced acceptor (R00297, EC 1.1.99.6). Catalysed by D-lactate dehydrogenase: PFLU_5279.
  Pyruvate <=> (R)-Lactate. (R)-Lactate + NAD+ <=> Pyruvate + NADH + H+ (R00704, EC 1.1.1.28). Catalysed by D-lactate dehydrogenase: PFLU_3778.
  Pyruvate <=> L-Cysteine. L-Cysteine + H2O <=> Hydrogen sulfide + Pyruvate + Ammonia (R00782, EC 4.4.1.1, 4.4.1.13). Catalysed by cystathionine gamma-lyase: PFLU_3407; cysteine-S-conjugate beta-lyase: PFLU_2239; cysteine-S-conjugate beta-lyase: PFLU_2793.
  L-Cystine <=> Thiocysteine. L-Cystine + H2O <=> Pyruvate + Ammonia + Thiocysteine (R02408, EC 4.4.1.1, 4.4.1.13). Catalysed by cystathionine gamma-lyase: PFLU_3407; cysteine-S-conjugate beta-lyase: PFLU_2239; cysteine-S-conjugate beta-lyase: PFLU_2793.
  L-Cysteate <=> 3-Sulfopyruvate. L-Cysteate + 2-Oxoglutarate <=> 3-Sulfopyruvate + L-Glutamate (R02433, EC 2.6.1.1). Catalysed by aspartate aminotransferase: PFLU_2233, PFLU_3176, PFLU_4027, PFLU_4293; aspartate aminotransferase: PFLU_4460.
  D-Alanine <=> D-Alanyl-D-alanine. ATP + 2 D-Alanine <=> ADP + Orthophosphate + D-Alanyl-D-alanine (R01150, EC 6.3.2.4). Catalysed by D-alanine-D-alanine ligase: ddlA (PFLU_0706), ddlB (PFLU_0949).
  Pyruvate <=> Mercaptopyruvate. Mercaptopyruvate + Thioredoxin <=> Hydrogen sulfide + Pyruvate + Thioredoxin disulfide (R03105, EC 2.8.1.2). Catalysed by thiosulfate/3-mercaptopyruvate sulfurtransferase: rhdA (PFLU_0506), PFLU_5786.
  L-Cysteine <=> D-Cysteine (R00903, EC 5.1.1.10). Catalysed by amino-acid racemase: PFLU_3010.
  D-Cysteine <=> Pyruvate. D-Cysteine + H2O <=> Hydrogen sulfide + Ammonia + Pyruvate (R01874, EC 4.4.1.15). Catalysed by D-cysteine desulfhydrase: dcyD (PFLU_0247).
  Pyruvate <=> Acetate. Pyruvate + Ubiquinone + H2O <=> Acetate + Ubiquinol + CO2 (R03145, EC 1.2.5.1). Catalysed by pyruvate dehydrogenase (quinone): PFLU_2653.
  3-Sulfinylpyruvate <=> 3-Sulfino-L-alanine. 3-Sulfino-L-alanine + 2-Oxoglutarate <=> 3-Sulfinylpyruvate + L-Glutamate (R02619, EC 2.6.1.1). Catalysed by aspartate aminotransferase: PFLU_2233, PFLU_3176, PFLU_4027, PFLU_4293; aspartate aminotransferase: PFLU_4460.
  L-Cysteine + [Enzyme]-cysteine <=> [Enzyme]-S-sulfanylcysteine. [Enzyme]-cysteine + L-Cysteine <=> [Enzyme]-S-sulfanylcysteine + L-Alanine (R07460, EC 2.8.1.7). Catalysed by cysteine desulfurase: iscS (PFLU_2060), PFLU_5068.
  Mercaptopyruvate <=> L-Cysteine. L-Cysteine + 2-Oxoglutarate <=> Mercaptopyruvate + Glutamate (R00896, EC 2.6.1.1). Catalysed by aspartate aminotransferase: PFLU_2233, PFLU_3176, PFLU_4027, PFLU_4293; aspartate aminotransferase: PFLU_4460.
  Phosphoenolpyruvate <=> Pyruvate. Nucleoside triphosphate + Pyruvate <=> NDP + Phosphoenolpyruvate (R02320, EC 2.7.1.40). Catalysed by pyruvate kinase: pyk, PFLU_4949.
  Oxaloacetate <=> L-Aspartate. L-Aspartate + H2O + Oxygen <=> Oxaloacetate + Ammonia + Hydrogen peroxide (R00357, EC 1.4.3.16). Catalysed by L-aspartate oxidase: nadB.
  Glycine <=> N,N-Dimethylglycine. 2 S-Adenosyl-L-methionine + Glycine <=> 2 S-Adenosyl-L-homocysteine + N,N-Dimethylglycine (R10060, EC 2.1.1.156). Catalysed by glycine/sarcosine N-methyltransferase: PFLU_2095.
  Glyoxylate <=> Glycolate. Glycolate + NAD+ <=> Glyoxylate + NADH + H+ (R00717, EC 1.1.1.29). Catalysed by glycerate dehydrogenase: hprA.
  2-Oxoglutarate <=> Succinyl-CoA. 2-Oxoglutarate + CoA + NAD+ <=> Succinyl-CoA + CO2 + NADH + H+ (R08549, EC 1.2.1.105). Catalysed by 2-oxoglutarate dehydrogenase E1 component: sucA; dihydrolipoyl dehydrogenase: lpd, PFLU_3967; 2-oxoglutarate dehydrogenase E2 component (dihydrolipoamide succinyltransferase): sucB.
  D-Glutamate <=> D-Glutamine. D-Glutamine + H2O <=> D-Glutamate + Ammonia (R01579, EC 3.5.1.2, 3.5.1.38). Catalysed by glutaminase: PFLU_3587; glutamin-(asparagin-)ase: PFLU_4161.
  L-Glutamine <=> D-Glutamine (R00579, EC 5.1.1.10). Catalysed by amino-acid racemase: PFLU_3010.
  (3S)-Citramalyl-CoA <=> Itaconyl-CoA. (3S)-Citramalyl-CoA <=> Itaconyl-CoA + H2O (R02491, EC 4.2.1.56). Catalysed by itaconyl-CoA hydratase / mesaconyl-C4 CoA hydratase: PFLU_3476.
  (3S)-Citramalyl-CoA <=> (S)-2-Methylmalate. Succinyl-CoA + (S)-2-Methylmalate <=> Succinate + (3S)-Citramalyl-CoA (R03154, EC 2.8.3.22). Catalysed by itaconate CoA-transferase: PFLU_3473.
  5'-Methylthioadenosine <=> 5'-S-Methyl-5'-thioinosine. 5'-Methylthioadenosine + H2O <=> 5'-S-Methyl-5'-thioinosine + Ammonia (R09660, EC 3.5.4.31). Catalysed by 5-methylthioadenosine/S-adenosylhomocysteine deaminase: PFLU_1640.
  Succinate semialdehyde <=> 2,4-Dihydroxyhept-2-enedioate. Succinate semialdehyde + Pyruvate <=> 2,4-Dihydroxyhept-2-enedioate (R01647, EC 4.1.2.52). Catalysed by 4-hydroxy-2-oxoheptanedioate aldolase: PFLU_3276.
  2-Methylpropanoyl-CoA <=> 2-Methylprop-2-enoyl-CoA. 2-Methylpropanoyl-CoA + Acceptor <=> 2-Methylprop-2-enoyl-CoA + Reduced acceptor (R02661, EC 1.3.8.1, 1.3.8.7). Catalysed by butyryl-CoA dehydrogenase: PFLU_3029; acyl-CoA dehydrogenase: PFLU_3475, PFLU_3884, PFLU_4574.
  2-Methylprop-2-enoyl-CoA <=> (S)-3-Hydroxyisobutyryl-CoA. 2-Methylprop-2-enoyl-CoA + H2O <=> (S)-3-Hydroxyisobutyryl-CoA (R04224, EC 4.2.1.17). Catalysed by enoyl-CoA hydratase: PFLU_3030; 3-hydroxyacyl-CoA dehydrogenase / enoyl-CoA hydratase / 3-hydroxybutyryl-CoA epimerase: PFLU_4661; 3-hydroxyacyl-CoA dehydrogenase / enoyl-CoA hydratase / 3-hydroxybutyryl-CoA epimerase / enoyl-CoA isomerase: fadB.
  (S)-3-Hydroxyisobutyrate <=> (S)-Methylmalonate semialdehyde. (S)-3-Hydroxyisobutyrate + NAD+ <=> (S)-Methylmalonate semialdehyde + NADH + H+ (R05066, EC 1.1.1.31). Catalysed by 3-hydroxyisobutyrate dehydrogenase: PFLU_5202.
  (S)-Methylmalonate semialdehyde <=> Propanoyl-CoA. (S)-Methylmalonate semialdehyde + CoA + NAD+ <=> Propanoyl-CoA + CO2 + NADH + H+ (R00935, EC 1.2.1.27). Catalysed by malonate-semialdehyde dehydrogenase (acetylating) / methylmalonate-semialdehyde dehydrogenase: mmsA, PFLU_5203.
  (S)-Methylmalonate semialdehyde <=> Methylmalonate. (S)-Methylmalonate semialdehyde + NAD+ + H2O <=> Methylmalonate + NADH + H+ (R03869, EC 1.2.1.3). Catalysed by aldehyde dehydrogenase (NAD+): PFLU_4056, PFLU_4112.
  (S)-Methylmalonate semialdehyde <=> L-3-Aminoisobutanoate. L-Alanine + (S)-Methylmalonate semialdehyde <=> Pyruvate + L-3-Aminoisobutanoate (R04187, EC 2.6.1.18). Catalysed by beta-alanine--pyruvate transaminase: PFLU_0675.
  (S)-Methylmalonate semialdehyde <=> L-3-Aminoisobutanoate. L-3-Aminoisobutanoate + 2-Oxoglutarate <=> (S)-Methylmalonate semialdehyde + L-Glutamate (R04188, EC 2.6.1.22). Catalysed by 4-aminobutyrate aminotransferase / (S)-3-amino-2-methylpropionate transaminase / 5-aminovalerate transaminase: PFLU_1128, PFLU_4036.
  2-Methylpropanoyl-CoA <=> [Dihydrolipoyllysine-residue (2-methylpropanoyl)transferase] S-(2-methylpropanoyl)dihydrolipoyllysine. 2-Methylpropanoyl-CoA + Enzyme N6-(dihydrolipoyl)lysine <=> CoA + [Dihydrolipoyllysine-residue (2-methylpropanoyl)transferase] S-(2-methylpropanoyl)dihydrolipoyllysine (R02662, EC 2.3.1.168). Catalysed by 2-oxoisovalerate dehydrogenase E2 component (dihydrolipoyl transacylase): PFLU_3966.
  D-Phenylalanine <=> Phenylpyruvate. D-Phenylalanine + H2O + Quinone <=> Phenylpyruvate + Ammonia + Hydroquinone (R01374, EC 1.4.5.1). Catalysed by D-amino-acid dehydrogenase: PFLU_5731, dadA (PFLU_5968).
  Phenylpyruvate <=> 2-Hydroxyphenylacetate. Phenylpyruvate + Oxygen <=> 2-Hydroxyphenylacetate + CO2 (R01372, EC 1.13.11.27). Catalysed by 4-hydroxyphenylpyruvate dioxygenase: PFLU_2997.
  2-Phenylacetamide <=> Phenylacetic acid. 2-Phenylacetamide + H2O <=> Phenylacetic acid + Ammonia (R02540, EC 3.5.1.4). Catalysed by amidase: PFLU_2536, PFLU_3208, PFLU_3262, PFLU_3453, PFLU_4778.
  Phenylacetic acid <=> Phenylacetaldehyde. Phenylacetaldehyde + NAD+ + H2O <=> Phenylacetic acid + NADH + H+ (R02536, EC 1.2.1.39). Catalysed by phenylacetaldehyde dehydrogenase: PFLU_3086, PFLU_3097, PFLU_3291.
  3-Fumarylpyruvate <=> Fumarate + Pyruvate. 3-Fumarylpyruvate + H2O <=> Fumarate + Pyruvate (R01085, EC 3.7.1.20). Catalysed by fumarylpyruvate hydrolase: PFLU_2602.
  L-Phenylalanine <=> N-Acetyl-L-phenylalanine. Acetyl-CoA + L-Phenylalanine <=> CoA + N-Acetyl-L-phenylalanine (R00693, EC 2.3.1.53). Catalysed by L-phenylalanine/L-methionine N-acetyltransferase: PFLU_3009.
  L-Phenylalanine <=> L-Tyrosine. Tetrahydrobiopterin + L-Phenylalanine + Oxygen <=> Dihydrobiopterin + L-Tyrosine + H2O (R01795, EC 1.14.16.1). Catalysed by phenylalanine-4-hydroxylase: PFLU_4458.
  4-Hydroxyphenylacetaldehyde <=> 4-Hydroxyphenylacetate. 4-Hydroxyphenylacetaldehyde + NAD+ + H2O <=> 4-Hydroxyphenylacetate + NADH + H+ (R02695, EC 1.2.1.39). Catalysed by phenylacetaldehyde dehydrogenase: PFLU_3086, PFLU_3097, PFLU_3291.
  4-Hydroxyphenylacetate <=> 3,4-Dihydroxyphenylacetate. 4-Hydroxyphenylacetate + Oxygen + NADH + H+ <=> 3,4-Dihydroxyphenylacetate + NAD+ + H2O (R02698, EC 1.14.14.9). Catalysed by 4-hydroxyphenylacetate 3-hydroxylase, reductase component: PFLU_3289; 4-hydroxyphenylacetate 3-monooxygenase: PFLU_3290.
  Mandelonitrile <=> Prunasin. Prunasin + H2O <=> Mandelonitrile + D-Glucose (R02558, EC 3.2.1.21). Catalysed by beta-glucosidase: bglX (PFLU_1399), PFLU_4082.
  Prunasin <=> Amygdalin. Prunasin + D-Glucose <=> Amygdalin + H2O (R02985, EC 3.2.1.21). Catalysed by beta-glucosidase: bglX, PFLU_4082.
  Quercetin <=> Isoquercitrin. Isoquercitrin + H2O <=> Quercetin + beta-D-Glucose (R13065, EC 3.2.1.21). Catalysed by beta-glucosidase: bglX, PFLU_4082.
  Feruloyl-CoA <=> 4-Hydroxy-3-methoxyphenyl-beta-hydroxypropanoyl-CoA. Feruloyl-CoA + H2O <=> 4-Hydroxy-3-methoxyphenyl-beta-hydroxypropanoyl-CoA (R05772, EC 4.1.2.61). Catalysed by feruloyl-CoA hydratase/lyase: PFLU_3300.
  4-Hydroxy-3-methoxyphenyl-beta-hydroxypropanoyl-CoA <=> 4-Hydroxy-3-methoxy-benzaldehyde. 4-Hydroxy-3-methoxyphenyl-beta-hydroxypropanoyl-CoA <=> 4-Hydroxy-3-methoxy-benzaldehyde + Acetyl-CoA (R05773, EC 4.1.2.61). Catalysed by feruloyl-CoA hydratase/lyase: PFLU_3300.
  4-Hydroxy-3-methoxy-benzaldehyde <=> Vanillate. 4-Hydroxy-3-methoxy-benzaldehyde + NAD+ + H2O <=> Vanillate + NADH + H+ (R05699, EC 1.2.1.67). Catalysed by vanillin dehydrogenase: PFLU_3299.
  Ferulate <=> Feruloyl-CoA. Ferulate + CoA + ATP <=> Feruloyl-CoA + Products of ATP breakdown (R05744, EC 6.2.1.34). Catalysed by trans-feruloyl-CoA synthase: PFLU_3298.
  Itaconate <=> Itaconyl-CoA. ATP + Itaconate + CoA <=> ADP + Orthophosphate + Itaconyl-CoA (R02404, EC 6.2.1.5). Catalysed by succinyl-CoA synthetase alpha subunit: sucD; succinyl-CoA synthetase beta subunit: sucC.
  Itaconate <=> Itaconyl-CoA. Succinyl-CoA + Itaconate <=> Succinate + Itaconyl-CoA (R02407, EC 2.8.3.-). Catalysed by itaconate CoA-transferase: PFLU_3473.
  2-Deoxy-5-keto-D-gluconic acid 6-phosphate <=> 2-Deoxy-5-keto-D-gluconic acid. 2-Deoxy-5-keto-D-gluconic acid + ATP <=> 2-Deoxy-5-keto-D-gluconic acid 6-phosphate + ADP (R05661, EC 2.7.1.92). Catalysed by 5-dehydro-2-deoxygluconokinase: PFLU_2575.
  D-Ribulose 5-phosphate <=> D-Ribulose. ATP + D-Ribulose <=> ADP + D-Ribulose 5-phosphate (R01526, EC 2.7.1.16). Catalysed by ribulokinase: PFLU_3992.
  GTP <=> GMP. GTP + H2O <=> GMP + Diphosphate (R00426, EC 3.6.1.9). Catalysed by nucleoside triphosphate diphosphatase: PFLU_4504.
  GTP <=> Guanosine 3'-diphosphate 5'-triphosphate. ATP + GTP <=> AMP + Guanosine 3'-diphosphate 5'-triphosphate (R00429, EC 2.7.6.5). Catalysed by GTP pyrophosphokinase: PFLU_4505; GTP diphosphokinase / guanosine-3',5'-bis(diphosphate) 3'-diphosphatase: spoT (PFLU_5995); GTP pyrophosphokinase: PFLU_1597.
  Guanosine 3'-diphosphate 5'-triphosphate <=> Guanosine 3',5'-bis(diphosphate). Guanosine 3'-diphosphate 5'-triphosphate + H2O <=> Guanosine 3',5'-bis(diphosphate) + Orthophosphate (R03409, EC 3.6.1.11, 3.6.1.40). Catalysed by exopolyphosphatase / guanosine-5'-triphosphate,3'-diphosphate pyrophosphatase: ppx (PFLU_5911).
  Guanosine 3',5'-bis(diphosphate) <=> GDP. Guanosine 3',5'-bis(diphosphate) + H2O <=> GDP + Diphosphate (R00336, EC 3.1.7.2). Catalysed by GTP diphosphokinase / guanosine-3',5'-bis(diphosphate) 3'-diphosphatase: spoT.
  GDP <=> GTP. GTP + Pyruvate <=> GDP + Phosphoenolpyruvate (R00430, EC 2.7.1.40). Catalysed by pyruvate kinase: pyk, PFLU_4949.
  GTP <=> 3',5'-Cyclic GMP. GTP <=> 3',5'-Cyclic GMP + Diphosphate (R00434, EC 4.6.1.1). Catalysed by adenylate cyclase, class 1: PFLU_5940.
  Guanine <=> GMP. GMP + Diphosphate <=> Guanine + 5-Phospho-alpha-D-ribose 1-diphosphate (R01229, EC 2.4.2.22, 2.4.2.8). Catalysed by hypoxanthine phosphoribosyltransferase: PFLU_0900; xanthine phosphoribosyltransferase: xpt (PFLU_5962).
  Xanthine <=> Xanthosine 5'-phosphate. Xanthosine 5'-phosphate + Diphosphate <=> Xanthine + 5-Phospho-alpha-D-ribose 1-diphosphate (R02142, EC 2.4.2.22, 2.4.2.8). Catalysed by hypoxanthine phosphoribosyltransferase: PFLU_0900; xanthine phosphoribosyltransferase: xpt.
  Xanthosine 5'-phosphate <=> Xanthosine. Xanthosine 5'-phosphate + H2O <=> Xanthosine + Orthophosphate (R02719, EC 3.1.3.5). Catalysed by 5'-nucleotidase: PFLU_1708; 5'/3'-nucleotidase: surE, PFLU_2214.
  Xanthosine <=> Xanthine. Xanthosine + Orthophosphate <=> Xanthine + alpha-D-Ribose 1-phosphate (R02297, EC 2.4.2.1). Catalysed by purine/pyrimidine-nucleoside phosphorylase: PFLU_4399.
  dGTP <=> dGMP. dGTP + H2O <=> dGMP + Diphosphate (R01855, EC 3.6.1.-). Catalysed by XTP/dITP diphosphohydrolase: PFLU_5769.
  dGTP <=> Deoxyguanosine. dGTP + H2O <=> Deoxyguanosine + Triphosphate (R01856, EC 3.1.5.1). Catalysed by dGTPase: PFLU_1742.
  Deoxyguanosine <=> dGMP. dGMP + H2O <=> Deoxyguanosine + Orthophosphate (R01968, EC 3.1.3.5). Catalysed by 5'-nucleotidase: PFLU_1708; 5'/3'-nucleotidase: surE, PFLU_2214.
  Dihydrofolate <=> Folate. Dihydrofolate + NAD+ <=> Folate + NADH + H+ (R02235, EC 1.5.1.3). Catalysed by dihydrofolate reductase: PFLU_3870, folA.
  Folate <=> Tetrahydrofolate. Tetrahydrofolate + 2 NAD+ <=> Folate + 2 NADH + 2 H+ (R00937, EC 1.5.1.3). Catalysed by dihydrofolate reductase: PFLU_3870, folA.
  Tetrahydrofolate <=> 10-Formyltetrahydrofolate. 10-Formyltetrahydrofolate + H2O <=> Formate + Tetrahydrofolate (R00944, EC 3.5.1.10). Catalysed by formyltetrahydrofolate deformylase: purU1 (PFLU_2321), purU2 (PFLU_2332), PFLU_4938, purU (PFLU_5647).
